One subsystem of 831.0 (lanl/friendlyNets), a genome-scale metabolic model of Butyrivibrio fibrisolvens: 4 reactions and 5 genes.
The model file names no subsystems; reactions are grouped by the subsystem or pathway that their identifiers have in BiGG, VMH, KEGG or MetaCyc, so a group may be only a fragment of its pathway.

1. (3R)-3-Hydroxybutanoyl-CoA hydro-lyase, EC 4.2.1.55
   (R)-3-Hydroxybutanoyl-CoA ⇌ Crotonyl-CoA + H2O  (cytosol)
   Genes: WP_110074161.1

2. (R,R)-tartrate hydro-lyase (oxaloacetate-forming), EC 4.2.1.32
   Tartrate → H2O + Oxaloacetate  (cytosol)
   Genes: WP_022756250.1 or WP_110072444.1

3. 4-hydroxy-2-oxoglutarate glyoxylate-lyase (pyruvate-forming), EC 4.1.3.16, 4.1.3.42
   4-Hydroxy-2-oxoglutarate ⇌ Pyruvate + Glyoxalate  (cytosol)
   Genes: WP_022756663.1 and WP_022756663.1

4. 2-Phosphoglycolate phosphohydrolase, EC 3.1.3.18
   2-Phosphoglycolate + H2O → Glycolate + Phosphate  (cytosol)
   Genes: WP_110072881.1

Subsystem: Glyoxylate and dicarboxylate metabolism